# Inactive pancreatic lipase-related protein 1 (gene PNLIPRP1, UniProt P54315, HMDBP00229); also called PL-RP1 (part 11 of 28)

Organism: Homo sapiens

## Associated metabolites
TG(24:0/18:2(9Z,12Z)/20:3(5Z,8Z,11Z)); TG(24:0/18:2(9Z,12Z)/22:1(13Z)); TG(24:0/18:2(9Z,12Z)/24:1(15Z)); TG(24:0/18:2(9Z,12Z)/18:2(9Z,12Z)); TG(24:0/18:2(9Z,12Z)/18:3(6Z,9Z,12Z)); TG(24:0/18:2(9Z,12Z)/20:2n6); TG(24:0/18:2(9Z,12Z)/20:3n6); TG(24:0/18:2(9Z,12Z)/20:4(5Z,8Z,11Z,14Z)); TG(24:0/18:2(9Z,12Z)/22:2(13Z,16Z)); TG(24:0/18:2(9Z,12Z)/22:4(7Z,10Z,13Z,16Z)); TG(24:0/18:2(9Z,12Z)/22:5(4Z,7Z,10Z,13Z,16Z)); TG(24:0/18:2(9Z,12Z)/18:3(9Z,12Z,15Z)); TG(24:0/18:2(9Z,12Z)/18:4(6Z,9Z,12Z,15Z)); TG(24:0/18:2(9Z,12Z)/20:4(8Z,11Z,14Z,17Z)); TG(24:0/18:2(9Z,12Z)/20:5(5Z,8Z,11Z,14Z,17Z)); TG(24:0/18:2(9Z,12Z)/22:5(7Z,10Z,13Z,16Z,19Z)); TG(24:0/18:2(9Z,12Z)/22:6(4Z,7Z,10Z,13Z,16Z,19Z)); TG(24:0/18:2(9Z,12Z)/O-18:0); TG(24:0/18:3(6Z,9Z,12Z)/24:0); TG(24:0/18:3(6Z,9Z,12Z)/14:1(9Z)); TG(24:0/18:3(6Z,9Z,12Z)/16:1(9Z)); TG(24:0/18:3(6Z,9Z,12Z)/18:1(11Z)); TG(24:0/18:3(6Z,9Z,12Z)/18:1(9Z)); TG(24:0/18:3(6Z,9Z,12Z)/20:1(11Z)); TG(24:0/18:3(6Z,9Z,12Z)/20:3(5Z,8Z,11Z)); TG(24:0/18:3(6Z,9Z,12Z)/22:1(13Z)); TG(24:0/18:3(6Z,9Z,12Z)/24:1(15Z)); TG(24:0/18:3(6Z,9Z,12Z)/18:2(9Z,12Z)); TG(24:0/18:3(6Z,9Z,12Z)/18:3(6Z,9Z,12Z)); TG(24:0/18:3(6Z,9Z,12Z)/20:2n6); TG(24:0/18:3(6Z,9Z,12Z)/20:3n6); TG(24:0/18:3(6Z,9Z,12Z)/20:4(5Z,8Z,11Z,14Z)); TG(24:0/18:3(6Z,9Z,12Z)/22:2(13Z,16Z)); TG(24:0/18:3(6Z,9Z,12Z)/22:4(7Z,10Z,13Z,16Z)); TG(24:0/18:3(6Z,9Z,12Z)/22:5(4Z,7Z,10Z,13Z,16Z)); TG(24:0/18:3(6Z,9Z,12Z)/18:3(9Z,12Z,15Z)); TG(24:0/18:3(6Z,9Z,12Z)/18:4(6Z,9Z,12Z,15Z)); TG(24:0/18:3(6Z,9Z,12Z)/20:4(8Z,11Z,14Z,17Z)); TG(24:0/18:3(6Z,9Z,12Z)/20:5(5Z,8Z,11Z,14Z,17Z)); TG(24:0/18:3(6Z,9Z,12Z)/22:5(7Z,10Z,13Z,16Z,19Z)); TG(24:0/18:3(6Z,9Z,12Z)/22:6(4Z,7Z,10Z,13Z,16Z,19Z)); TG(24:0/18:3(6Z,9Z,12Z)/O-18:0); TG(24:0/20:2n6/24:0); TG(24:0/20:2n6/14:1(9Z)); TG(24:0/20:2n6/16:1(9Z)); TG(24:0/20:2n6/18:1(11Z)); TG(24:0/20:2n6/18:1(9Z)); TG(24:0/20:2n6/20:1(11Z)); TG(24:0/20:2n6/20:3(5Z,8Z,11Z)); TG(24:0/20:2n6/22:1(13Z)); TG(24:0/20:2n6/24:1(15Z)); TG(24:0/20:2n6/18:2(9Z,12Z)); TG(24:0/20:2n6/18:3(6Z,9Z,12Z)); TG(24:0/20:2n6/20:2n6); TG(24:0/20:2n6/20:3n6); TG(24:0/20:2n6/20:4(5Z,8Z,11Z,14Z)); TG(24:0/20:2n6/22:2(13Z,16Z)); TG(24:0/20:2n6/22:4(7Z,10Z,13Z,16Z)); TG(24:0/20:2n6/22:5(4Z,7Z,10Z,13Z,16Z)); TG(24:0/20:2n6/18:3(9Z,12Z,15Z)); TG(24:0/20:2n6/18:4(6Z,9Z,12Z,15Z)); TG(24:0/20:2n6/20:4(8Z,11Z,14Z,17Z)); TG(24:0/20:2n6/20:5(5Z,8Z,11Z,14Z,17Z)); TG(24:0/20:2n6/22:5(7Z,10Z,13Z,16Z,19Z)); TG(24:0/20:2n6/22:6(4Z,7Z,10Z,13Z,16Z,19Z)); TG(24:0/20:2n6/O-18:0); TG(24:0/20:3n6/24:0); TG(24:0/20:3n6/14:1(9Z)); TG(24:0/20:3n6/16:1(9Z)); TG(24:0/20:3n6/18:1(11Z)); TG(24:0/20:3n6/18:1(9Z)); TG(24:0/20:3n6/20:1(11Z)); TG(24:0/20:3n6/20:3(5Z,8Z,11Z)); TG(24:0/20:3n6/22:1(13Z)); TG(24:0/20:3n6/24:1(15Z)); TG(24:0/20:3n6/18:2(9Z,12Z)); TG(24:0/20:3n6/18:3(6Z,9Z,12Z)); TG(24:0/20:3n6/20:2n6); TG(24:0/20:3n6/20:3n6); TG(24:0/20:3n6/20:4(5Z,8Z,11Z,14Z)); TG(24:0/20:3n6/22:2(13Z,16Z)); TG(24:0/20:3n6/22:4(7Z,10Z,13Z,16Z)); TG(24:0/20:3n6/22:5(4Z,7Z,10Z,13Z,16Z)); TG(24:0/20:3n6/18:3(9Z,12Z,15Z)); TG(24:0/20:3n6/18:4(6Z,9Z,12Z,15Z)); TG(24:0/20:3n6/20:4(8Z,11Z,14Z,17Z)); TG(24:0/20:3n6/20:5(5Z,8Z,11Z,14Z,17Z)); TG(24:0/20:3n6/22:5(7Z,10Z,13Z,16Z,19Z)); TG(24:0/20:3n6/22:6(4Z,7Z,10Z,13Z,16Z,19Z)); TG(24:0/20:3n6/O-18:0); TG(24:0/20:4(5Z,8Z,11Z,14Z)/24:0); TG(24:0/20:4(5Z,8Z,11Z,14Z)/14:1(9Z)); TG(24:0/20:4(5Z,8Z,11Z,14Z)/16:1(9Z)); TG(24:0/20:4(5Z,8Z,11Z,14Z)/18:1(11Z)); TG(24:0/20:4(5Z,8Z,11Z,14Z)/18:1(9Z)); TG(24:0/20:4(5Z,8Z,11Z,14Z)/20:1(11Z)); TG(24:0/20:4(5Z,8Z,11Z,14Z)/20:3(5Z,8Z,11Z)); TG(24:0/20:4(5Z,8Z,11Z,14Z)/22:1(13Z)); TG(24:0/20:4(5Z,8Z,11Z,14Z)/24:1(15Z)); TG(24:0/20:4(5Z,8Z,11Z,14Z)/18:2(9Z,12Z)); TG(24:0/20:4(5Z,8Z,11Z,14Z)/18:3(6Z,9Z,12Z)); TG(24:0/20:4(5Z,8Z,11Z,14Z)/20:2n6); TG(24:0/20:4(5Z,8Z,11Z,14Z)/20:3n6); TG(24:0/20:4(5Z,8Z,11Z,14Z)/20:4(5Z,8Z,11Z,14Z)); TG(24:0/20:4(5Z,8Z,11Z,14Z)/22:2(13Z,16Z)); TG(24:0/20:4(5Z,8Z,11Z,14Z)/22:4(7Z,10Z,13Z,16Z)); TG(24:0/20:4(5Z,8Z,11Z,14Z)/22:5(4Z,7Z,10Z,13Z,16Z)); TG(24:0/20:4(5Z,8Z,11Z,14Z)/18:3(9Z,12Z,15Z)); TG(24:0/20:4(5Z,8Z,11Z,14Z)/18:4(6Z,9Z,12Z,15Z)); TG(24:0/20:4(5Z,8Z,11Z,14Z)/20:4(8Z,11Z,14Z,17Z)); TG(24:0/20:4(5Z,8Z,11Z,14Z)/20:5(5Z,8Z,11Z,14Z,17Z)); TG(24:0/20:4(5Z,8Z,11Z,14Z)/22:5(7Z,10Z,13Z,16Z,19Z)); TG(24:0/20:4(5Z,8Z,11Z,14Z)/22:6(4Z,7Z,10Z,13Z,16Z,19Z)); TG(24:0/20:4(5Z,8Z,11Z,14Z)/O-18:0); TG(24:0/22:2(13Z,16Z)/24:0); TG(24:0/22:2(13Z,16Z)/14:1(9Z)); TG(24:0/22:2(13Z,16Z)/16:1(9Z)); TG(24:0/22:2(13Z,16Z)/18:1(11Z)); TG(24:0/22:2(13Z,16Z)/18:1(9Z)); TG(24:0/22:2(13Z,16Z)/20:1(11Z)); TG(24:0/22:2(13Z,16Z)/20:3(5Z,8Z,11Z)); TG(24:0/22:2(13Z,16Z)/22:1(13Z)); TG(24:0/22:2(13Z,16Z)/24:1(15Z)); TG(24:0/22:2(13Z,16Z)/18:2(9Z,12Z)); TG(24:0/22:2(13Z,16Z)/18:3(6Z,9Z,12Z)); TG(24:0/22:2(13Z,16Z)/20:2n6); TG(24:0/22:2(13Z,16Z)/20:3n6); TG(24:0/22:2(13Z,16Z)/20:4(5Z,8Z,11Z,14Z)); TG(24:0/22:2(13Z,16Z)/22:2(13Z,16Z)); TG(24:0/22:2(13Z,16Z)/22:4(7Z,10Z,13Z,16Z)); TG(24:0/22:2(13Z,16Z)/22:5(4Z,7Z,10Z,13Z,16Z)); TG(24:0/22:2(13Z,16Z)/18:3(9Z,12Z,15Z)); TG(24:0/22:2(13Z,16Z)/18:4(6Z,9Z,12Z,15Z)); TG(24:0/22:2(13Z,16Z)/20:4(8Z,11Z,14Z,17Z)); TG(24:0/22:2(13Z,16Z)/20:5(5Z,8Z,11Z,14Z,17Z)); TG(24:0/22:2(13Z,16Z)/22:5(7Z,10Z,13Z,16Z,19Z)); TG(24:0/22:2(13Z,16Z)/22:6(4Z,7Z,10Z,13Z,16Z,19Z)); TG(24:0/22:2(13Z,16Z)/O-18:0); TG(24:0/22:4(7Z,10Z,13Z,16Z)/24:0); TG(24:0/22:4(7Z,10Z,13Z,16Z)/14:1(9Z)); TG(24:0/22:4(7Z,10Z,13Z,16Z)/16:1(9Z)); TG(24:0/22:4(7Z,10Z,13Z,16Z)/18:1(11Z)); TG(24:0/22:4(7Z,10Z,13Z,16Z)/18:1(9Z)); TG(24:0/22:4(7Z,10Z,13Z,16Z)/20:1(11Z)); TG(24:0/22:4(7Z,10Z,13Z,16Z)/20:3(5Z,8Z,11Z)); TG(24:0/22:4(7Z,10Z,13Z,16Z)/22:1(13Z)); TG(24:0/22:4(7Z,10Z,13Z,16Z)/24:1(15Z)); TG(24:0/22:4(7Z,10Z,13Z,16Z)/18:2(9Z,12Z)); TG(24:0/22:4(7Z,10Z,13Z,16Z)/18:3(6Z,9Z,12Z)); TG(24:0/22:4(7Z,10Z,13Z,16Z)/20:2n6); TG(24:0/22:4(7Z,10Z,13Z,16Z)/20:3n6); TG(24:0/22:4(7Z,10Z,13Z,16Z)/20:4(5Z,8Z,11Z,14Z)); TG(24:0/22:4(7Z,10Z,13Z,16Z)/22:2(13Z,16Z)); TG(24:0/22:4(7Z,10Z,13Z,16Z)/22:4(7Z,10Z,13Z,16Z)); TG(24:0/22:4(7Z,10Z,13Z,16Z)/22:5(4Z,7Z,10Z,13Z,16Z)); TG(24:0/22:4(7Z,10Z,13Z,16Z)/18:3(9Z,12Z,15Z)); TG(24:0/22:4(7Z,10Z,13Z,16Z)/18:4(6Z,9Z,12Z,15Z)); TG(24:0/22:4(7Z,10Z,13Z,16Z)/20:4(8Z,11Z,14Z,17Z)); TG(24:0/22:4(7Z,10Z,13Z,16Z)/20:5(5Z,8Z,11Z,14Z,17Z)); TG(24:0/22:4(7Z,10Z,13Z,16Z)/22:5(7Z,10Z,13Z,16Z,19Z)); TG(24:0/22:4(7Z,10Z,13Z,16Z)/22:6(4Z,7Z,10Z,13Z,16Z,19Z)); TG(24:0/22:4(7Z,10Z,13Z,16Z)/O-18:0); TG(24:0/22:5(4Z,7Z,10Z,13Z,16Z)/24:0); TG(24:0/22:5(4Z,7Z,10Z,13Z,16Z)/14:1(9Z)); TG(24:0/22:5(4Z,7Z,10Z,13Z,16Z)/16:1(9Z)); TG(24:0/22:5(4Z,7Z,10Z,13Z,16Z)/18:1(11Z)); TG(24:0/22:5(4Z,7Z,10Z,13Z,16Z)/18:1(9Z)); TG(24:0/22:5(4Z,7Z,10Z,13Z,16Z)/20:1(11Z)); TG(24:0/22:5(4Z,7Z,10Z,13Z,16Z)/20:3(5Z,8Z,11Z)); TG(24:0/22:5(4Z,7Z,10Z,13Z,16Z)/22:1(13Z)); TG(24:0/22:5(4Z,7Z,10Z,13Z,16Z)/24:1(15Z)); TG(24:0/22:5(4Z,7Z,10Z,13Z,16Z)/18:2(9Z,12Z)); TG(24:0/22:5(4Z,7Z,10Z,13Z,16Z)/18:3(6Z,9Z,12Z)); TG(24:0/22:5(4Z,7Z,10Z,13Z,16Z)/20:2n6); TG(24:0/22:5(4Z,7Z,10Z,13Z,16Z)/20:3n6); TG(24:0/22:5(4Z,7Z,10Z,13Z,16Z)/20:4(5Z,8Z,11Z,14Z)); TG(24:0/22:5(4Z,7Z,10Z,13Z,16Z)/22:2(13Z,16Z)); TG(24:0/22:5(4Z,7Z,10Z,13Z,16Z)/22:4(7Z,10Z,13Z,16Z)); TG(24:0/22:5(4Z,7Z,10Z,13Z,16Z)/22:5(4Z,7Z,10Z,13Z,16Z)); TG(24:0/22:5(4Z,7Z,10Z,13Z,16Z)/18:3(9Z,12Z,15Z)); TG(24:0/22:5(4Z,7Z,10Z,13Z,16Z)/18:4(6Z,9Z,12Z,15Z)); TG(24:0/22:5(4Z,7Z,10Z,13Z,16Z)/20:4(8Z,11Z,14Z,17Z)); TG(24:0/22:5(4Z,7Z,10Z,13Z,16Z)/20:5(5Z,8Z,11Z,14Z,17Z)); TG(24:0/22:5(4Z,7Z,10Z,13Z,16Z)/22:5(7Z,10Z,13Z,16Z,19Z)); TG(24:0/22:5(4Z,7Z,10Z,13Z,16Z)/22:6(4Z,7Z,10Z,13Z,16Z,19Z)); TG(24:0/22:5(4Z,7Z,10Z,13Z,16Z)/O-18:0); TG(24:0/18:3(9Z,12Z,15Z)/24:0); TG(24:0/18:3(9Z,12Z,15Z)/14:1(9Z)); TG(24:0/18:3(9Z,12Z,15Z)/16:1(9Z)); TG(24:0/18:3(9Z,12Z,15Z)/18:1(11Z)); TG(24:0/18:3(9Z,12Z,15Z)/18:1(9Z)); TG(24:0/18:3(9Z,12Z,15Z)/20:1(11Z)); TG(24:0/18:3(9Z,12Z,15Z)/20:3(5Z,8Z,11Z)); TG(24:0/18:3(9Z,12Z,15Z)/22:1(13Z)); TG(24:0/18:3(9Z,12Z,15Z)/24:1(15Z)); TG(24:0/18:3(9Z,12Z,15Z)/18:2(9Z,12Z)); TG(24:0/18:3(9Z,12Z,15Z)/18:3(6Z,9Z,12Z)); TG(24:0/18:3(9Z,12Z,15Z)/20:2n6); TG(24:0/18:3(9Z,12Z,15Z)/20:3n6); TG(24:0/18:3(9Z,12Z,15Z)/20:4(5Z,8Z,11Z,14Z)); TG(24:0/18:3(9Z,12Z,15Z)/22:2(13Z,16Z)); TG(24:0/18:3(9Z,12Z,15Z)/22:4(7Z,10Z,13Z,16Z)); TG(24:0/18:3(9Z,12Z,15Z)/22:5(4Z,7Z,10Z,13Z,16Z)); TG(24:0/18:3(9Z,12Z,15Z)/18:3(9Z,12Z,15Z)); TG(24:0/18:3(9Z,12Z,15Z)/18:4(6Z,9Z,12Z,15Z)); TG(24:0/18:3(9Z,12Z,15Z)/20:4(8Z,11Z,14Z,17Z)); TG(24:0/18:3(9Z,12Z,15Z)/20:5(5Z,8Z,11Z,14Z,17Z)); TG(24:0/18:3(9Z,12Z,15Z)/22:5(7Z,10Z,13Z,16Z,19Z)); TG(24:0/18:3(9Z,12Z,15Z)/22:6(4Z,7Z,10Z,13Z,16Z,19Z)); TG(24:0/18:3(9Z,12Z,15Z)/O-18:0); TG(24:0/18:4(6Z,9Z,12Z,15Z)/24:0); TG(24:0/18:4(6Z,9Z,12Z,15Z)/14:1(9Z)); TG(24:0/18:4(6Z,9Z,12Z,15Z)/16:1(9Z)); TG(24:0/18:4(6Z,9Z,12Z,15Z)/18:1(11Z)); TG(24:0/18:4(6Z,9Z,12Z,15Z)/18:1(9Z)); TG(24:0/18:4(6Z,9Z,12Z,15Z)/20:1(11Z)); TG(24:0/18:4(6Z,9Z,12Z,15Z)/20:3(5Z,8Z,11Z)); TG(24:0/18:4(6Z,9Z,12Z,15Z)/22:1(13Z)); TG(24:0/18:4(6Z,9Z,12Z,15Z)/24:1(15Z)); TG(24:0/18:4(6Z,9Z,12Z,15Z)/18:2(9Z,12Z)); TG(24:0/18:4(6Z,9Z,12Z,15Z)/18:3(6Z,9Z,12Z)); TG(24:0/18:4(6Z,9Z,12Z,15Z)/20:2n6); TG(24:0/18:4(6Z,9Z,12Z,15Z)/20:3n6); TG(24:0/18:4(6Z,9Z,12Z,15Z)/20:4(5Z,8Z,11Z,14Z)); TG(24:0/18:4(6Z,9Z,12Z,15Z)/22:2(13Z,16Z)); TG(24:0/18:4(6Z,9Z,12Z,15Z)/22:4(7Z,10Z,13Z,16Z)); TG(24:0/18:4(6Z,9Z,12Z,15Z)/22:5(4Z,7Z,10Z,13Z,16Z)); TG(24:0/18:4(6Z,9Z,12Z,15Z)/18:3(9Z,12Z,15Z)); TG(24:0/18:4(6Z,9Z,12Z,15Z)/18:4(6Z,9Z,12Z,15Z)); TG(24:0/18:4(6Z,9Z,12Z,15Z)/20:4(8Z,11Z,14Z,17Z)); TG(24:0/18:4(6Z,9Z,12Z,15Z)/20:5(5Z,8Z,11Z,14Z,17Z)); TG(24:0/18:4(6Z,9Z,12Z,15Z)/22:5(7Z,10Z,13Z,16Z,19Z)); TG(24:0/18:4(6Z,9Z,12Z,15Z)/22:6(4Z,7Z,10Z,13Z,16Z,19Z)); TG(24:0/18:4(6Z,9Z,12Z,15Z)/O-18:0); TG(24:0/20:4(8Z,11Z,14Z,17Z)/24:0); TG(24:0/20:4(8Z,11Z,14Z,17Z)/14:1(9Z)); TG(24:0/20:4(8Z,11Z,14Z,17Z)/16:1(9Z)); TG(24:0/20:4(8Z,11Z,14Z,17Z)/18:1(11Z)); TG(24:0/20:4(8Z,11Z,14Z,17Z)/18:1(9Z)); TG(24:0/20:4(8Z,11Z,14Z,17Z)/20:1(11Z)); TG(24:0/20:4(8Z,11Z,14Z,17Z)/20:3(5Z,8Z,11Z)); TG(24:0/20:4(8Z,11Z,14Z,17Z)/22:1(13Z)); TG(24:0/20:4(8Z,11Z,14Z,17Z)/24:1(15Z)); TG(24:0/20:4(8Z,11Z,14Z,17Z)/18:2(9Z,12Z)); TG(24:0/20:4(8Z,11Z,14Z,17Z)/18:3(6Z,9Z,12Z)); TG(24:0/20:4(8Z,11Z,14Z,17Z)/20:2n6); TG(24:0/20:4(8Z,11Z,14Z,17Z)/20:3n6); TG(24:0/20:4(8Z,11Z,14Z,17Z)/20:4(5Z,8Z,11Z,14Z)); TG(24:0/20:4(8Z,11Z,14Z,17Z)/22:2(13Z,16Z)); TG(24:0/20:4(8Z,11Z,14Z,17Z)/22:4(7Z,10Z,13Z,16Z)); TG(24:0/20:4(8Z,11Z,14Z,17Z)/22:5(4Z,7Z,10Z,13Z,16Z)); TG(24:0/20:4(8Z,11Z,14Z,17Z)/18:3(9Z,12Z,15Z)); TG(24:0/20:4(8Z,11Z,14Z,17Z)/18:4(6Z,9Z,12Z,15Z)); TG(24:0/20:4(8Z,11Z,14Z,17Z)/20:4(8Z,11Z,14Z,17Z)); TG(24:0/20:4(8Z,11Z,14Z,17Z)/20:5(5Z,8Z,11Z,14Z,17Z)); TG(24:0/20:4(8Z,11Z,14Z,17Z)/22:5(7Z,10Z,13Z,16Z,19Z)); TG(24:0/20:4(8Z,11Z,14Z,17Z)/22:6(4Z,7Z,10Z,13Z,16Z,19Z)); TG(24:0/20:4(8Z,11Z,14Z,17Z)/O-18:0); TG(24:0/20:5(5Z,8Z,11Z,14Z,17Z)/24:0); TG(24:0/20:5(5Z,8Z,11Z,14Z,17Z)/14:1(9Z)); TG(24:0/20:5(5Z,8Z,11Z,14Z,17Z)/16:1(9Z)); TG(24:0/20:5(5Z,8Z,11Z,14Z,17Z)/18:1(11Z)); TG(24:0/20:5(5Z,8Z,11Z,14Z,17Z)/18:1(9Z)); TG(24:0/20:5(5Z,8Z,11Z,14Z,17Z)/20:1(11Z)); TG(24:0/20:5(5Z,8Z,11Z,14Z,17Z)/20:3(5Z,8Z,11Z)); TG(24:0/20:5(5Z,8Z,11Z,14Z,17Z)/22:1(13Z)); TG(24:0/20:5(5Z,8Z,11Z,14Z,17Z)/24:1(15Z)); TG(24:0/20:5(5Z,8Z,11Z,14Z,17Z)/18:2(9Z,12Z)); TG(24:0/20:5(5Z,8Z,11Z,14Z,17Z)/18:3(6Z,9Z,12Z)); TG(24:0/20:5(5Z,8Z,11Z,14Z,17Z)/20:2n6); TG(24:0/20:5(5Z,8Z,11Z,14Z,17Z)/20:3n6); TG(24:0/20:5(5Z,8Z,11Z,14Z,17Z)/20:4(5Z,8Z,11Z,14Z)); TG(24:0/20:5(5Z,8Z,11Z,14Z,17Z)/22:2(13Z,16Z)); TG(24:0/20:5(5Z,8Z,11Z,14Z,17Z)/22:4(7Z,10Z,13Z,16Z)); TG(24:0/20:5(5Z,8Z,11Z,14Z,17Z)/22:5(4Z,7Z,10Z,13Z,16Z)); TG(24:0/20:5(5Z,8Z,11Z,14Z,17Z)/18:3(9Z,12Z,15Z)); TG(24:0/20:5(5Z,8Z,11Z,14Z,17Z)/18:4(6Z,9Z,12Z,15Z)); TG(24:0/20:5(5Z,8Z,11Z,14Z,17Z)/20:4(8Z,11Z,14Z,17Z)); TG(24:0/20:5(5Z,8Z,11Z,14Z,17Z)/20:5(5Z,8Z,11Z,14Z,17Z)); TG(24:0/20:5(5Z,8Z,11Z,14Z,17Z)/22:5(7Z,10Z,13Z,16Z,19Z)); TG(24:0/20:5(5Z,8Z,11Z,14Z,17Z)/22:6(4Z,7Z,10Z,13Z,16Z,19Z)); TG(24:0/20:5(5Z,8Z,11Z,14Z,17Z)/O-18:0); TG(24:0/22:5(7Z,10Z,13Z,16Z,19Z)/24:0); TG(24:0/22:5(7Z,10Z,13Z,16Z,19Z)/14:1(9Z)); TG(24:0/22:5(7Z,10Z,13Z,16Z,19Z)/16:1(9Z)); TG(24:0/22:5(7Z,10Z,13Z,16Z,19Z)/18:1(11Z)); TG(24:0/22:5(7Z,10Z,13Z,16Z,19Z)/18:1(9Z)); TG(24:0/22:5(7Z,10Z,13Z,16Z,19Z)/20:1(11Z)); TG(24:0/22:5(7Z,10Z,13Z,16Z,19Z)/20:3(5Z,8Z,11Z)); TG(24:0/22:5(7Z,10Z,13Z,16Z,19Z)/22:1(13Z)); TG(24:0/22:5(7Z,10Z,13Z,16Z,19Z)/24:1(15Z)); TG(24:0/22:5(7Z,10Z,13Z,16Z,19Z)/18:2(9Z,12Z)); TG(24:0/22:5(7Z,10Z,13Z,16Z,19Z)/18:3(6Z,9Z,12Z)); TG(24:0/22:5(7Z,10Z,13Z,16Z,19Z)/20:2n6); TG(24:0/22:5(7Z,10Z,13Z,16Z,19Z)/20:3n6); TG(24:0/22:5(7Z,10Z,13Z,16Z,19Z)/20:4(5Z,8Z,11Z,14Z)); TG(24:0/22:5(7Z,10Z,13Z,16Z,19Z)/22:2(13Z,16Z)); TG(24:0/22:5(7Z,10Z,13Z,16Z,19Z)/22:4(7Z,10Z,13Z,16Z)); TG(24:0/22:5(7Z,10Z,13Z,16Z,19Z)/22:5(4Z,7Z,10Z,13Z,16Z)); TG(24:0/22:5(7Z,10Z,13Z,16Z,19Z)/18:3(9Z,12Z,15Z)); TG(24:0/22:5(7Z,10Z,13Z,16Z,19Z)/18:4(6Z,9Z,12Z,15Z)); TG(24:0/22:5(7Z,10Z,13Z,16Z,19Z)/20:4(8Z,11Z,14Z,17Z)); TG(24:0/22:5(7Z,10Z,13Z,16Z,19Z)/20:5(5Z,8Z,11Z,14Z,17Z)); TG(24:0/22:5(7Z,10Z,13Z,16Z,19Z)/22:5(7Z,10Z,13Z,16Z,19Z)); TG(24:0/22:5(7Z,10Z,13Z,16Z,19Z)/22:6(4Z,7Z,10Z,13Z,16Z,19Z)); TG(24:0/22:5(7Z,10Z,13Z,16Z,19Z)/O-18:0); TG(24:0/22:6(4Z,7Z,10Z,13Z,16Z,19Z)/24:0); TG(24:0/22:6(4Z,7Z,10Z,13Z,16Z,19Z)/14:1(9Z)); TG(24:0/22:6(4Z,7Z,10Z,13Z,16Z,19Z)/16:1(9Z)); TG(24:0/22:6(4Z,7Z,10Z,13Z,16Z,19Z)/18:1(11Z)); TG(24:0/22:6(4Z,7Z,10Z,13Z,16Z,19Z)/18:1(9Z)); TG(24:0/22:6(4Z,7Z,10Z,13Z,16Z,19Z)/20:1(11Z)); TG(24:0/22:6(4Z,7Z,10Z,13Z,16Z,19Z)/20:3(5Z,8Z,11Z)); TG(24:0/22:6(4Z,7Z,10Z,13Z,16Z,19Z)/22:1(13Z)); TG(24:0/22:6(4Z,7Z,10Z,13Z,16Z,19Z)/24:1(15Z)); TG(24:0/22:6(4Z,7Z,10Z,13Z,16Z,19Z)/18:2(9Z,12Z)); TG(24:0/22:6(4Z,7Z,10Z,13Z,16Z,19Z)/18:3(6Z,9Z,12Z)); TG(24:0/22:6(4Z,7Z,10Z,13Z,16Z,19Z)/20:2n6); TG(24:0/22:6(4Z,7Z,10Z,13Z,16Z,19Z)/20:3n6); TG(24:0/22:6(4Z,7Z,10Z,13Z,16Z,19Z)/20:4(5Z,8Z,11Z,14Z)); TG(24:0/22:6(4Z,7Z,10Z,13Z,16Z,19Z)/22:2(13Z,16Z)); TG(24:0/22:6(4Z,7Z,10Z,13Z,16Z,19Z)/22:4(7Z,10Z,13Z,16Z)); TG(24:0/22:6(4Z,7Z,10Z,13Z,16Z,19Z)/22:5(4Z,7Z,10Z,13Z,16Z)); TG(24:0/22:6(4Z,7Z,10Z,13Z,16Z,19Z)/18:3(9Z,12Z,15Z)); TG(24:0/22:6(4Z,7Z,10Z,13Z,16Z,19Z)/18:4(6Z,9Z,12Z,15Z)); TG(24:0/22:6(4Z,7Z,10Z,13Z,16Z,19Z)/20:4(8Z,11Z,14Z,17Z)); TG(24:0/22:6(4Z,7Z,10Z,13Z,16Z,19Z)/20:5(5Z,8Z,11Z,14Z,17Z)); TG(24:0/22:6(4Z,7Z,10Z,13Z,16Z,19Z)/22:5(7Z,10Z,13Z,16Z,19Z)); TG(24:0/22:6(4Z,7Z,10Z,13Z,16Z,19Z)/22:6(4Z,7Z,10Z,13Z,16Z,19Z)); TG(24:0/22:6(4Z,7Z,10Z,13Z,16Z,19Z)/O-18:0); TG(24:0/O-18:0/24:0); TG(24:0/O-18:0/14:1(9Z)); TG(24:0/O-18:0/16:1(9Z)); TG(24:0/O-18:0/18:1(11Z)); TG(24:0/O-18:0/18:1(9Z)); TG(24:0/O-18:0/20:1(11Z)); TG(24:0/O-18:0/20:3(5Z,8Z,11Z)); TG(24:0/O-18:0/22:1(13Z)); TG(24:0/O-18:0/24:1(15Z)); TG(24:0/O-18:0/18:2(9Z,12Z)); TG(24:0/O-18:0/18:3(6Z,9Z,12Z)); TG(24:0/O-18:0/20:2n6); TG(24:0/O-18:0/20:3n6); TG(24:0/O-18:0/20:4(5Z,8Z,11Z,14Z)); TG(24:0/O-18:0/22:2(13Z,16Z)); TG(24:0/O-18:0/22:4(7Z,10Z,13Z,16Z)); TG(24:0/O-18:0/22:5(4Z,7Z,10Z,13Z,16Z)); TG(24:0/O-18:0/18:3(9Z,12Z,15Z)); TG(24:0/O-18:0/18:4(6Z,9Z,12Z,15Z)); TG(24:0/O-18:0/20:4(8Z,11Z,14Z,17Z)); TG(24:0/O-18:0/20:5(5Z,8Z,11Z,14Z,17Z)); TG(24:0/O-18:0/22:5(7Z,10Z,13Z,16Z,19Z)); TG(24:0/O-18:0/22:6(4Z,7Z,10Z,13Z,16Z,19Z)); TG(14:1(9Z)/14:0/14:1(9Z)); TG(14:1(9Z)/14:0/16:1(9Z)); TG(14:1(9Z)/14:0/18:1(11Z)); TG(14:1(9Z)/14:0/18:1(9Z)); TG(14:1(9Z)/14:0/20:1(11Z)); TG(14:1(9Z)/14:0/20:3(5Z,8Z,11Z)); TG(14:1(9Z)/14:0/22:1(13Z)); TG(14:1(9Z)/14:0/24:1(15Z)); TG(14:1(9Z)/14:0/18:2(9Z,12Z)); TG(14:1(9Z)/14:0/18:3(6Z,9Z,12Z)); TG(14:1(9Z)/14:0/20:2n6); TG(14:1(9Z)/14:0/20:3n6); TG(14:1(9Z)/14:0/20:4(5Z,8Z,11Z,14Z)); TG(14:1(9Z)/14:0/22:2(13Z,16Z)); TG(14:1(9Z)/14:0/22:4(7Z,10Z,13Z,16Z)); TG(14:1(9Z)/14:0/22:5(4Z,7Z,10Z,13Z,16Z)); TG(14:1(9Z)/14:0/18:3(9Z,12Z,15Z)); TG(14:1(9Z)/14:0/18:4(6Z,9Z,12Z,15Z)); TG(14:1(9Z)/14:0/20:4(8Z,11Z,14Z,17Z)); TG(14:1(9Z)/14:0/20:5(5Z,8Z,11Z,14Z,17Z)); TG(14:1(9Z)/14:0/22:5(7Z,10Z,13Z,16Z,19Z)); TG(14:1(9Z)/14:0/22:6(4Z,7Z,10Z,13Z,16Z,19Z)); TG(14:1(9Z)/14:0/O-18:0); TG(14:1(9Z)/15:0/14:1(9Z)); TG(14:1(9Z)/15:0/16:1(9Z)); TG(14:1(9Z)/15:0/18:1(11Z)); TG(14:1(9Z)/15:0/18:1(9Z)); TG(14:1(9Z)/15:0/20:1(11Z)); TG(14:1(9Z)/15:0/20:3(5Z,8Z,11Z)); TG(14:1(9Z)/15:0/22:1(13Z)); TG(14:1(9Z)/15:0/24:1(15Z)); TG(14:1(9Z)/15:0/18:2(9Z,12Z)); TG(14:1(9Z)/15:0/18:3(6Z,9Z,12Z)); TG(14:1(9Z)/15:0/20:2n6); TG(14:1(9Z)/15:0/20:3n6); TG(14:1(9Z)/15:0/20:4(5Z,8Z,11Z,14Z)); TG(14:1(9Z)/15:0/22:2(13Z,16Z)); TG(14:1(9Z)/15:0/22:4(7Z,10Z,13Z,16Z)); TG(14:1(9Z)/15:0/22:5(4Z,7Z,10Z,13Z,16Z)); TG(14:1(9Z)/15:0/18:3(9Z,12Z,15Z)); TG(14:1(9Z)/15:0/18:4(6Z,9Z,12Z,15Z)); TG(14:1(9Z)/15:0/20:4(8Z,11Z,14Z,17Z)); TG(14:1(9Z)/15:0/20:5(5Z,8Z,11Z,14Z,17Z)); TG(14:1(9Z)/15:0/22:5(7Z,10Z,13Z,16Z,19Z)); TG(14:1(9Z)/15:0/22:6(4Z,7Z,10Z,13Z,16Z,19Z)); TG(14:1(9Z)/15:0/O-18:0); TG(14:1(9Z)/16:0/14:1(9Z)); TG(14:1(9Z)/16:0/16:1(9Z)); TG(14:1(9Z)/16:0/18:1(11Z)); TG(14:1(9Z)/16:0/18:1(9Z)); TG(14:1(9Z)/16:0/20:1(11Z)); TG(14:1(9Z)/16:0/20:3(5Z,8Z,11Z)); TG(14:1(9Z)/16:0/22:1(13Z)); TG(14:1(9Z)/16:0/24:1(15Z)); TG(14:1(9Z)/16:0/18:2(9Z,12Z)); TG(14:1(9Z)/16:0/18:3(6Z,9Z,12Z)); TG(14:1(9Z)/16:0/20:2n6); TG(14:1(9Z)/16:0/20:3n6); TG(14:1(9Z)/16:0/20:4(5Z,8Z,11Z,14Z)); TG(14:1(9Z)/16:0/22:2(13Z,16Z)); TG(14:1(9Z)/16:0/22:4(7Z,10Z,13Z,16Z)); TG(14:1(9Z)/16:0/22:5(4Z,7Z,10Z,13Z,16Z)); TG(14:1(9Z)/16:0/18:3(9Z,12Z,15Z)); TG(14:1(9Z)/16:0/18:4(6Z,9Z,12Z,15Z)); TG(14:1(9Z)/16:0/20:4(8Z,11Z,14Z,17Z)); TG(14:1(9Z)/16:0/20:5(5Z,8Z,11Z,14Z,17Z)); TG(14:1(9Z)/16:0/22:5(7Z,10Z,13Z,16Z,19Z)); TG(14:1(9Z)/16:0/22:6(4Z,7Z,10Z,13Z,16Z,19Z)); TG(14:1(9Z)/16:0/O-18:0); TG(14:1(9Z)/18:0/14:1(9Z)); TG(14:1(9Z)/18:0/16:1(9Z)); TG(14:1(9Z)/18:0/18:1(11Z)); TG(14:1(9Z)/18:0/18:1(9Z)); TG(14:1(9Z)/18:0/20:1(11Z)); TG(14:1(9Z)/18:0/20:3(5Z,8Z,11Z)); TG(14:1(9Z)/18:0/22:1(13Z)); TG(14:1(9Z)/18:0/24:1(15Z)); TG(14:1(9Z)/18:0/18:2(9Z,12Z)); TG(14:1(9Z)/18:0/18:3(6Z,9Z,12Z)); TG(14:1(9Z)/18:0/20:2n6); TG(14:1(9Z)/18:0/20:3n6); TG(14:1(9Z)/18:0/20:4(5Z,8Z,11Z,14Z)); TG(14:1(9Z)/18:0/22:2(13Z,16Z)); TG(14:1(9Z)/18:0/22:4(7Z,10Z,13Z,16Z)); TG(14:1(9Z)/18:0/22:5(4Z,7Z,10Z,13Z,16Z)); TG(14:1(9Z)/18:0/18:3(9Z,12Z,15Z)); TG(14:1(9Z)/18:0/18:4(6Z,9Z,12Z,15Z)); TG(14:1(9Z)/18:0/20:4(8Z,11Z,14Z,17Z)); TG(14:1(9Z)/18:0/20:5(5Z,8Z,11Z,14Z,17Z)); TG(14:1(9Z)/18:0/22:5(7Z,10Z,13Z,16Z,19Z)); TG(14:1(9Z)/18:0/22:6(4Z,7Z,10Z,13Z,16Z,19Z)); TG(14:1(9Z)/18:0/O-18:0); TG(14:1(9Z)/20:0/14:1(9Z)); TG(14:1(9Z)/20:0/16:1(9Z)); TG(14:1(9Z)/20:0/18:1(11Z)); TG(14:1(9Z)/20:0/18:1(9Z)); TG(14:1(9Z)/20:0/20:1(11Z)); TG(14:1(9Z)/20:0/20:3(5Z,8Z,11Z)); TG(14:1(9Z)/20:0/22:1(13Z)); TG(14:1(9Z)/20:0/24:1(15Z)); TG(14:1(9Z)/20:0/18:2(9Z,12Z)); TG(14:1(9Z)/20:0/18:3(6Z,9Z,12Z)); TG(14:1(9Z)/20:0/20:2n6); TG(14:1(9Z)/20:0/20:3n6); TG(14:1(9Z)/20:0/20:4(5Z,8Z,11Z,14Z)); TG(14:1(9Z)/20:0/22:2(13Z,16Z)); TG(14:1(9Z)/20:0/22:4(7Z,10Z,13Z,16Z)); TG(14:1(9Z)/20:0/22:5(4Z,7Z,10Z,13Z,16Z)); TG(14:1(9Z)/20:0/18:3(9Z,12Z,15Z)); TG(14:1(9Z)/20:0/18:4(6Z,9Z,12Z,15Z)); TG(14:1(9Z)/20:0/20:4(8Z,11Z,14Z,17Z)); TG(14:1(9Z)/20:0/20:5(5Z,8Z,11Z,14Z,17Z)); TG(14:1(9Z)/20:0/22:5(7Z,10Z,13Z,16Z,19Z)); TG(14:1(9Z)/20:0/22:6(4Z,7Z,10Z,13Z,16Z,19Z)); TG(14:1(9Z)/20:0/O-18:0); TG(14:1(9Z)/22:0/14:1(9Z)); TG(14:1(9Z)/22:0/16:1(9Z)); TG(14:1(9Z)/22:0/18:1(11Z)); TG(14:1(9Z)/22:0/18:1(9Z)); TG(14:1(9Z)/22:0/20:1(11Z)); TG(14:1(9Z)/22:0/20:3(5Z,8Z,11Z)); TG(14:1(9Z)/22:0/22:1(13Z)); TG(14:1(9Z)/22:0/24:1(15Z)); TG(14:1(9Z)/22:0/18:2(9Z,12Z)); TG(14:1(9Z)/22:0/18:3(6Z,9Z,12Z)); TG(14:1(9Z)/22:0/20:2n6); TG(14:1(9Z)/22:0/20:3n6); TG(14:1(9Z)/22:0/20:4(5Z,8Z,11Z,14Z)); TG(14:1(9Z)/22:0/22:2(13Z,16Z)); TG(14:1(9Z)/22:0/22:4(7Z,10Z,13Z,16Z)); TG(14:1(9Z)/22:0/22:5(4Z,7Z,10Z,13Z,16Z)); TG(14:1(9Z)/22:0/18:3(9Z,12Z,15Z)); TG(14:1(9Z)/22:0/18:4(6Z,9Z,12Z,15Z)); TG(14:1(9Z)/22:0/20:4(8Z,11Z,14Z,17Z)); TG(14:1(9Z)/22:0/20:5(5Z,8Z,11Z,14Z,17Z)); TG(14:1(9Z)/22:0/22:5(7Z,10Z,13Z,16Z,19Z)); TG(14:1(9Z)/22:0/22:6(4Z,7Z,10Z,13Z,16Z,19Z)); TG(14:1(9Z)/22:0/O-18:0); TG(14:1(9Z)/24:0/14:1(9Z)); TG(14:1(9Z)/24:0/16:1(9Z)); TG(14:1(9Z)/24:0/18:1(11Z)); TG(14:1(9Z)/24:0/18:1(9Z)); TG(14:1(9Z)/24:0/20:1(11Z)); TG(14:1(9Z)/24:0/20:3(5Z,8Z,11Z)); TG(14:1(9Z)/24:0/22:1(13Z)); TG(14:1(9Z)/24:0/24:1(15Z)); TG(14:1(9Z)/24:0/18:2(9Z,12Z)); TG(14:1(9Z)/24:0/18:3(6Z,9Z,12Z)); TG(14:1(9Z)/24:0/20:2n6); TG(14:1(9Z)/24:0/20:3n6); TG(14:1(9Z)/24:0/20:4(5Z,8Z,11Z,14Z)); TG(14:1(9Z)/24:0/22:2(13Z,16Z)); TG(14:1(9Z)/24:0/22:4(7Z,10Z,13Z,16Z)); TG(14:1(9Z)/24:0/22:5(4Z,7Z,10Z,13Z,16Z)); TG(14:1(9Z)/24:0/18:3(9Z,12Z,15Z)); TG(14:1(9Z)/24:0/18:4(6Z,9Z,12Z,15Z)); TG(14:1(9Z)/24:0/20:4(8Z,11Z,14Z,17Z)); TG(14:1(9Z)/24:0/20:5(5Z,8Z,11Z,14Z,17Z)); TG(14:1(9Z)/24:0/22:5(7Z,10Z,13Z,16Z,19Z)); TG(14:1(9Z)/24:0/22:6(4Z,7Z,10Z,13Z,16Z,19Z)); TG(14:1(9Z)/24:0/O-18:0); TG(14:1(9Z)/14:1(9Z)/14:1(9Z)); TG(14:1(9Z)/14:1(9Z)/16:1(9Z)); TG(14:1(9Z)/14:1(9Z)/18:1(11Z)); TG(14:1(9Z)/14:1(9Z)/18:1(9Z)); TG(14:1(9Z)/14:1(9Z)/20:1(11Z)); TG(14:1(9Z)/14:1(9Z)/20:3(5Z,8Z,11Z)); TG(14:1(9Z)/14:1(9Z)/22:1(13Z)); TG(14:1(9Z)/14:1(9Z)/24:1(15Z)); TG(14:1(9Z)/14:1(9Z)/18:2(9Z,12Z)); TG(14:1(9Z)/14:1(9Z)/18:3(6Z,9Z,12Z)); TG(14:1(9Z)/14:1(9Z)/20:2n6); TG(14:1(9Z)/14:1(9Z)/20:3n6); TG(14:1(9Z)/14:1(9Z)/20:4(5Z,8Z,11Z,14Z)); TG(14:1(9Z)/14:1(9Z)/22:2(13Z,16Z)); TG(14:1(9Z)/14:1(9Z)/22:4(7Z,10Z,13Z,16Z)); TG(14:1(9Z)/14:1(9Z)/22:5(4Z,7Z,10Z,13Z,16Z)); TG(14:1(9Z)/14:1(9Z)/18:3(9Z,12Z,15Z)); TG(14:1(9Z)/14:1(9Z)/18:4(6Z,9Z,12Z,15Z)); TG(14:1(9Z)/14:1(9Z)/20:4(8Z,11Z,14Z,17Z)); TG(14:1(9Z)/14:1(9Z)/20:5(5Z,8Z,11Z,14Z,17Z)); TG(14:1(9Z)/14:1(9Z)/22:5(7Z,10Z,13Z,16Z,19Z)); TG(14:1(9Z)/14:1(9Z)/22:6(4Z,7Z,10Z,13Z,16Z,19Z)); TG(14:1(9Z)/14:1(9Z)/O-18:0); TG(14:1(9Z)/16:1(9Z)/14:1(9Z)); TG(14:1(9Z)/16:1(9Z)/16:1(9Z)); TG(14:1(9Z)/16:1(9Z)/18:1(11Z)); TG(14:1(9Z)/16:1(9Z)/18:1(9Z)); TG(14:1(9Z)/16:1(9Z)/20:1(11Z)); TG(14:1(9Z)/16:1(9Z)/20:3(5Z,8Z,11Z)); TG(14:1(9Z)/16:1(9Z)/22:1(13Z)); TG(14:1(9Z)/16:1(9Z)/24:1(15Z)); TG(14:1(9Z)/16:1(9Z)/18:2(9Z,12Z)); TG(14:1(9Z)/16:1(9Z)/18:3(6Z,9Z,12Z)); TG(14:1(9Z)/16:1(9Z)/20:2n6); TG(14:1(9Z)/16:1(9Z)/20:3n6); TG(14:1(9Z)/16:1(9Z)/20:4(5Z,8Z,11Z,14Z)); TG(14:1(9Z)/16:1(9Z)/22:2(13Z,16Z)); TG(14:1(9Z)/16:1(9Z)/22:4(7Z,10Z,13Z,16Z)); TG(14:1(9Z)/16:1(9Z)/22:5(4Z,7Z,10Z,13Z,16Z)); TG(14:1(9Z)/16:1(9Z)/18:3(9Z,12Z,15Z)); TG(14:1(9Z)/16:1(9Z)/18:4(6Z,9Z,12Z,15Z)); TG(14:1(9Z)/16:1(9Z)/20:4(8Z,11Z,14Z,17Z)); TG(14:1(9Z)/16:1(9Z)/20:5(5Z,8Z,11Z,14Z,17Z)); TG(14:1(9Z)/16:1(9Z)/22:5(7Z,10Z,13Z,16Z,19Z)); TG(14:1(9Z)/16:1(9Z)/22:6(4Z,7Z,10Z,13Z,16Z,19Z)); TG(14:1(9Z)/16:1(9Z)/O-18:0); TG(14:1(9Z)/18:1(11Z)/14:1(9Z)); TG(14:1(9Z)/18:1(11Z)/16:1(9Z)); TG(14:1(9Z)/18:1(11Z)/18:1(11Z)); TG(14:1(9Z)/18:1(11Z)/18:1(9Z)); TG(14:1(9Z)/18:1(11Z)/20:1(11Z)); TG(14:1(9Z)/18:1(11Z)/20:3(5Z,8Z,11Z)); TG(14:1(9Z)/18:1(11Z)/22:1(13Z)); TG(14:1(9Z)/18:1(11Z)/24:1(15Z)); TG(14:1(9Z)/18:1(11Z)/18:2(9Z,12Z)); TG(14:1(9Z)/18:1(11Z)/18:3(6Z,9Z,12Z)); TG(14:1(9Z)/18:1(11Z)/20:2n6); TG(14:1(9Z)/18:1(11Z)/20:3n6); TG(14:1(9Z)/18:1(11Z)/20:4(5Z,8Z,11Z,14Z)); TG(14:1(9Z)/18:1(11Z)/22:2(13Z,16Z)); TG(14:1(9Z)/18:1(11Z)/22:4(7Z,10Z,13Z,16Z)); TG(14:1(9Z)/18:1(11Z)/22:5(4Z,7Z,10Z,13Z,16Z)); TG(14:1(9Z)/18:1(11Z)/18:3(9Z,12Z,15Z)); TG(14:1(9Z)/18:1(11Z)/18:4(6Z,9Z,12Z,15Z)); TG(14:1(9Z)/18:1(11Z)/20:4(8Z,11Z,14Z,17Z)); TG(14:1(9Z)/18:1(11Z)/20:5(5Z,8Z,11Z,14Z,17Z)); TG(14:1(9Z)/18:1(11Z)/22:5(7Z,10Z,13Z,16Z,19Z)); TG(14:1(9Z)/18:1(11Z)/22:6(4Z,7Z,10Z,13Z,16Z,19Z)); TG(14:1(9Z)/18:1(11Z)/O-18:0); TG(14:1(9Z)/18:1(9Z)/14:1(9Z)); TG(14:1(9Z)/18:1(9Z)/16:1(9Z)); TG(14:1(9Z)/18:1(9Z)/18:1(11Z)); TG(14:1(9Z)/18:1(9Z)/18:1(9Z)); TG(14:1(9Z)/18:1(9Z)/20:1(11Z)); TG(14:1(9Z)/18:1(9Z)/20:3(5Z,8Z,11Z)); TG(14:1(9Z)/18:1(9Z)/22:1(13Z)); TG(14:1(9Z)/18:1(9Z)/24:1(15Z)); TG(14:1(9Z)/18:1(9Z)/18:2(9Z,12Z)); TG(14:1(9Z)/18:1(9Z)/18:3(6Z,9Z,12Z)); TG(14:1(9Z)/18:1(9Z)/20:2n6); TG(14:1(9Z)/18:1(9Z)/20:3n6); TG(14:1(9Z)/18:1(9Z)/20:4(5Z,8Z,11Z,14Z)); TG(14:1(9Z)/18:1(9Z)/22:2(13Z,16Z)); TG(14:1(9Z)/18:1(9Z)/22:4(7Z,10Z,13Z,16Z)); TG(14:1(9Z)/18:1(9Z)/22:5(4Z,7Z,10Z,13Z,16Z)); TG(14:1(9Z)/18:1(9Z)/18:3(9Z,12Z,15Z))